Cardiolipin Biosynthesis CL(i-13:0/i-17:0/i-21:0/i-21:0) (SMP0058795, PW059722)

Organism: Homo sapiens
Category: Disease

Summary
Cardiolipin (CL) is an important component of the inner mitochondrial membrane where it constitutes about 20% of the total lipid composition. It is essential for the optimal function of numerous enzymes that are involved in mitochondrial energy metabolism. (Wikipedia) Cardiolipin biosynthesis occurs mainly in the mitochondria, but there also exists an alternative synthesis route for CDP-diacylglycerol that takes place in the endoplasmic reticulum. This second route may supplement this pathway. All membrane-localized enzymes are coloured dark green in the image. First, dihydroxyacetone phosphate (or glycerone phosphate) from glycolysis is used by the cytosolic enzyme glycerol-3-phosphate dehydrogenase [NAD(+)] to synthesize sn-glycerol 3-phosphate. Second, the mitochondrial outer membrane enzyme glycerol-3-phosphate acyltransferase esterifies an acyl-group to the sn-1 position of sn-glycerol 3-phosphate to form 1-acyl-sn-glycerol 3-phosphate (lysophosphatidic acid or LPA). Third, the enzyme 1-acyl-sn-glycerol-3-phosphate acyltransferase converts LPA into phosphatidic acid (PA or 1,2-diacyl-sn-glycerol 3-phosphate) by esterifying an acyl-group to the sn-2 position of the glycerol backbone. PA is then transferred to the inner mitochondrial membrane to continue cardiolipin synthesis. Fourth, magnesium-dependent phosphatidate cytidylyltransferase catalyzes the conversion of PA into CDP-diacylglycerol. Fifth, CDP-diacylglycerol--glycerol-3-phosphate 3-phosphatidyltransferase synthesizes phosphatidylglycerophosphate (PGP). Sixth, phosphatidylglycerophosphatase and protein-tyrosine phosphatase dephosphorylates PGP to form phosphatidylglycerol (PG). Last, cardiolipin synthase catalyzes the synthesis of cardiolipin by transferring a phosphatidyl group from a second CDP-diacylglycerol to PG. It requires a divalent metal cation cofactor. Newly synthesized cardiolipins undergo remodeling, a process carried out by the enzyme tafazzin. A mutated tafazzin gene disrupts this post-synthetic remodeling and causes Barth syndrome (BTHS), an X-linked human disease (PMID: 16973164). BTHS patients seem to lack acyl specificity and consequently, many potential cardiolipin species can exist (PMID: 16226238).

Reactions
1. NADH + Dihydroxyacetone phosphate + Hydrogen Ion => NAD + Glycerol 3-phosphate; catalyst: Glycerol-3-phosphate dehydrogenase [NAD(+)], cytoplasmic (GPD1)
2. Isotridecanoyl-CoA + Glycerol 3-phosphate => Coenzyme A + LPA(i-13:0/0:0); catalyst: Glycerol-3-phosphate acyltransferase 1, mitochondrial (GPAM)
3. LPA(i-13:0/0:0) + Isoheptadecanoyl-CoA => Coenzyme A + PA(i-13:0/i-17:0); catalyst: 1-acyl-sn-glycerol-3-phosphate acyltransferase epsilon (AGPAT5)
4. Cytidine triphosphate + PA(i-13:0/i-17:0) => CDP-DG(i-13:0/i-17:0) + Pyrophosphate; catalyst: Phosphatidate cytidylyltransferase 2 (CDS2); EC 2.7.7.41
5. CDP-DG(i-13:0/i-17:0) + Glycerol 3-phosphate => Cytidine monophosphate + PGP(i-13:0/i-17:0); catalyst: CDP-diacylglycerol--glycerol-3-phosphate 3-phosphatidyltransferase, mitochondrial (PGS1); EC 2.7.8.5
6. Water + PGP(i-13:0/i-17:0) => PG(i-13:0/i-17:0) + Phosphate; catalyst: Phosphatidylglycerophosphatase and protein-tyrosine phosphatase 1 (PTPMT1)
7. CDP-DG(i-21:0/i-21:0) + PG(i-13:0/i-17:0) => Cytidine monophosphate + CL(i-13:0/i-17:0/i-21:0/i-21:0); catalyst: Cardiolipin synthase (CRLS1)

Linked pathways
Glycolysis via Dihydroxyacetone phosphate

Proteins
Phosphatidate cytidylyltransferase 2 (CDS2, O95674); Cardiolipin synthase (CRLS1, Q9UJA2); CDP-diacylglycerol--glycerol-3-phosphate 3-phosphatidyltransferase, mitochondrial (PGS1, Q32NB8); Glycerol-3-phosphate acyltransferase 1, mitochondrial (GPAM, Q9HCL2); Glycerol-3-phosphate dehydrogenase [NAD(+)], cytoplasmic (GPD1, P21695); Phosphatidylglycerophosphatase and protein-tyrosine phosphatase 1 (PTPMT1, Q8WUK0); 1-acyl-sn-glycerol-3-phosphate acyltransferase epsilon (AGPAT5, Q9NUQ2)

Metabolites
CDP-DG(i-13:0/i-17:0); CDP-DG(i-21:0/i-21:0); CL(i-13:0/i-17:0/i-21:0/i-21:0); Coenzyme A; Cytidine monophosphate; Cytidine triphosphate; Dihydroxyacetone phosphate; Glycerol 3-phosphate; Hydrogen Ion; Isoheptadecanoyl-CoA; Isotridecanoyl-CoA; LPA(i-13:0/0:0); NAD; NADH; PA(i-13:0/i-17:0); PG(i-13:0/i-17:0); PGP(i-13:0/i-17:0); Phosphate; Pyrophosphate; Water

References
PMID 16678169, PMID 21173190, PMID 22409430, PMID 18238778, PMID 16460752, PMID 24549054, PMID 7772607, PMID 14702039, PMID 17974005